Pathway: Metabolic pathways - Helicovermis profundi (part 1 of 6)
KEGG pathway hprf01100
Organism: Helicovermis profundi (Prokaryotes > Bacteria > Clostridia > Helicovermis)
Genes are placed on KEGG's reference pathway by orthology. The organism may not use every step.
Class: Pathway map

Fatty acid biosynthesis, elongation (module M00083, complete in this genome):
Step 1: Acetyl-[acyl-carrier protein] + Malonyl-[acyl-carrier protein] <=> Acetoacetyl-[acp]. Acetyl-[acyl-carrier protein] + Malonyl-[acyl-carrier protein] <=> Acetoacetyl-[acp] + CO2 + Acyl-carrier protein (R04355, EC 2.3.1.179). Catalysed by 3-oxoacyl-[acyl-carrier-protein] synthase II: fabF (HLPR_17380).
Step 2: Acetoacetyl-[acp] <=> (3R)-3-Hydroxybutanoyl-[acyl-carrier protein]. (3R)-3-Hydroxybutanoyl-[acyl-carrier protein] + NADP+ <=> Acetoacetyl-[acp] + NADPH + H+ (R04533, EC 1.1.1.100). Catalysed by 3-oxoacyl-[acyl-carrier protein] reductase: fabG (HLPR_17400), HLPR_21670.
Step 3: (3R)-3-Hydroxybutanoyl-[acyl-carrier protein] <=> But-2-enoyl-[acyl-carrier protein]. (3R)-3-Hydroxybutanoyl-[acyl-carrier protein] <=> But-2-enoyl-[acyl-carrier protein] + H2O (R04428, EC 4.2.1.59). Catalysed by 3-hydroxyacyl-[acyl-carrier-protein] dehydratase: fabZ (HLPR_25590).
Step 4: But-2-enoyl-[acyl-carrier protein] <=> Butyryl-[acp]. Butyryl-[acp] + NAD+ <=> But-2-enoyl-[acyl-carrier protein] + NADH + H+ (R04429, EC 1.3.1.9). Catalysed by enoyl-[acyl-carrier protein] reductase I: fabI (HLPR_12760). Alternatively: Butyryl-[acp] + NADP+ <=> But-2-enoyl-[acyl-carrier protein] + NADPH + H+ (R04430, EC 1.3.1.10). Catalysed by enoyl-[acyl-carrier protein] reductase I: fabI.
Step 5: Butyryl-[acp] + Malonyl-[acyl-carrier protein] <=> 3-Oxohexanoyl-[acp]. Butyryl-[acp] + Malonyl-[acyl-carrier protein] <=> 3-Oxohexanoyl-[acp] + CO2 + Acyl-carrier protein (R04952, EC 2.3.1.179). Catalysed by 3-oxoacyl-[acyl-carrier-protein] synthase II: fabF.
Step 6: 3-Oxohexanoyl-[acp] <=> (3R)-3-Hydroxyhexanoyl-[acyl-carrier protein]. (3R)-3-Hydroxyhexanoyl-[acyl-carrier protein] + NADP+ <=> 3-Oxohexanoyl-[acp] + NADPH + H+ (R04953, EC 1.1.1.100). Catalysed by 3-oxoacyl-[acyl-carrier protein] reductase: fabG, HLPR_21670.
Step 7: (3R)-3-Hydroxyhexanoyl-[acyl-carrier protein] <=> trans-Hex-2-enoyl-[acp]. (3R)-3-Hydroxyhexanoyl-[acyl-carrier protein] <=> trans-Hex-2-enoyl-[acp] + H2O (R04954, EC 4.2.1.59). Catalysed by 3-hydroxyacyl-[acyl-carrier-protein] dehydratase: fabZ.
Step 8: trans-Hex-2-enoyl-[acp] <=> Hexanoyl-[acp]. Hexanoyl-[acp] + NAD+ <=> trans-Hex-2-enoyl-[acp] + NADH + H+ (R04955, EC 1.3.1.9). Catalysed by enoyl-[acyl-carrier protein] reductase I: fabI. Alternatively: Hexanoyl-[acp] + NADP+ <=> trans-Hex-2-enoyl-[acp] + NADPH + H+ (R04956, EC 1.3.1.10). Catalysed by enoyl-[acyl-carrier protein] reductase I: fabI.
Step 9: Hexanoyl-[acp] + Malonyl-[acyl-carrier protein] <=> 3-Oxooctanoyl-[acp]. Hexanoyl-[acp] + Malonyl-[acyl-carrier protein] <=> 3-Oxooctanoyl-[acp] + CO2 + Acyl-carrier protein (R04957, EC 2.3.1.179). Catalysed by 3-oxoacyl-[acyl-carrier-protein] synthase II: fabF.
Step 10: 3-Oxooctanoyl-[acp] <=> (3R)-3-Hydroxyoctanoyl-[acyl-carrier protein]. (3R)-3-Hydroxyoctanoyl-[acyl-carrier protein] + NADP+ <=> 3-Oxooctanoyl-[acp] + NADPH + H+ (R04536, EC 1.1.1.100). Catalysed by 3-oxoacyl-[acyl-carrier protein] reductase: fabG, HLPR_21670.
Step 11: (3R)-3-Hydroxyoctanoyl-[acyl-carrier protein] <=> trans-Oct-2-enoyl-[acp]. (3R)-3-Hydroxyoctanoyl-[acyl-carrier protein] <=> trans-Oct-2-enoyl-[acp] + H2O (R04537, EC 4.2.1.59). Catalysed by 3-hydroxyacyl-[acyl-carrier-protein] dehydratase: fabZ.
Step 12: trans-Oct-2-enoyl-[acp] <=> Octanoyl-[acp]. Octanoyl-[acp] + NAD+ <=> trans-Oct-2-enoyl-[acp] + NADH + H+ (R04958, EC 1.3.1.9). Catalysed by enoyl-[acyl-carrier protein] reductase I: fabI. Alternatively: Octanoyl-[acp] + NADP+ <=> trans-Oct-2-enoyl-[acp] + NADPH + H+ (R04959, EC 1.3.1.10). Catalysed by enoyl-[acyl-carrier protein] reductase I: fabI.
Step 13: Octanoyl-[acp] + Malonyl-[acyl-carrier protein] <=> 3-Oxodecanoyl-[acp]. Octanoyl-[acp] + Malonyl-[acyl-carrier protein] <=> 3-Oxodecanoyl-[acp] + CO2 + Acyl-carrier protein (R04960, EC 2.3.1.179). Catalysed by 3-oxoacyl-[acyl-carrier-protein] synthase II: fabF.
Step 14: 3-Oxodecanoyl-[acp] <=> (3R)-3-Hydroxydecanoyl-[acyl-carrier protein]. (3R)-3-Hydroxydecanoyl-[acyl-carrier protein] + NADP+ <=> 3-Oxodecanoyl-[acp] + NADPH (R04534, EC 1.1.1.100). Catalysed by 3-oxoacyl-[acyl-carrier protein] reductase: fabG, HLPR_21670.
Step 15: (3R)-3-Hydroxydecanoyl-[acyl-carrier protein] <=> trans-Dec-2-enoyl-[acp]. (3R)-3-Hydroxydecanoyl-[acyl-carrier protein] <=> trans-Dec-2-enoyl-[acp] + H2O (R04535, EC 4.2.1.59). Catalysed by 3-hydroxyacyl-[acyl-carrier-protein] dehydratase: fabZ.
Step 16: trans-Dec-2-enoyl-[acp] <=> Decanoyl-[acp]. Decanoyl-[acp] + NAD+ <=> trans-Dec-2-enoyl-[acp] + NADH + H+ (R04961, EC 1.3.1.9). Catalysed by enoyl-[acyl-carrier protein] reductase I: fabI. Alternatively: Decanoyl-[acp] + NADP+ <=> trans-Dec-2-enoyl-[acp] + NADPH + H+ (R04962, EC 1.3.1.10). Catalysed by enoyl-[acyl-carrier protein] reductase I: fabI.
Step 17: Decanoyl-[acp] + Malonyl-[acyl-carrier protein] <=> 3-Oxododecanoyl-[acp]. Decanoyl-[acp] + Malonyl-[acyl-carrier protein] <=> 3-Oxododecanoyl-[acp] + CO2 + Acyl-carrier protein (R04963, EC 2.3.1.179). Catalysed by 3-oxoacyl-[acyl-carrier-protein] synthase II: fabF.
Step 18: 3-Oxododecanoyl-[acp] <=> (3R)-3-Hydroxydodecanoyl-[acyl-carrier protein]. (3R)-3-Hydroxydodecanoyl-[acyl-carrier protein] + NADP+ <=> 3-Oxododecanoyl-[acp] + NADPH + H+ (R04964, EC 1.1.1.100). Catalysed by 3-oxoacyl-[acyl-carrier protein] reductase: fabG, HLPR_21670.
Step 19: (3R)-3-Hydroxydodecanoyl-[acyl-carrier protein] <=> trans-Dodec-2-enoyl-[acp]. (3R)-3-Hydroxydodecanoyl-[acyl-carrier protein] <=> trans-Dodec-2-enoyl-[acp] + H2O (R04965, EC 4.2.1.59). Catalysed by 3-hydroxyacyl-[acyl-carrier-protein] dehydratase: fabZ.
Step 20: trans-Dodec-2-enoyl-[acp] <=> Dodecanoyl-[acyl-carrier protein]. Dodecanoyl-[acyl-carrier protein] + NAD+ <=> trans-Dodec-2-enoyl-[acp] + NADH + H+ (R04724, EC 1.3.1.9). Catalysed by enoyl-[acyl-carrier protein] reductase I: fabI. Alternatively: Dodecanoyl-[acyl-carrier protein] + NADP+ <=> trans-Dodec-2-enoyl-[acp] + NADPH + H+ (R04725, EC 1.3.1.10). Catalysed by enoyl-[acyl-carrier protein] reductase I: fabI.
Step 21: Dodecanoyl-[acyl-carrier protein] + Malonyl-[acyl-carrier protein] <=> 3-Oxotetradecanoyl-[acp]. Dodecanoyl-[acyl-carrier protein] + Malonyl-[acyl-carrier protein] <=> 3-Oxotetradecanoyl-[acp] + CO2 + Acyl-carrier protein (R04726, EC 2.3.1.179). Catalysed by 3-oxoacyl-[acyl-carrier-protein] synthase II: fabF.
Step 22: 3-Oxotetradecanoyl-[acp] <=> (3R)-3-Hydroxytetradecanoyl-[acyl-carrier protein]. (3R)-3-Hydroxytetradecanoyl-[acyl-carrier protein] + NADP+ <=> 3-Oxotetradecanoyl-[acp] + NADPH + H+ (R04566, EC 1.1.1.100). Catalysed by 3-oxoacyl-[acyl-carrier protein] reductase: fabG, HLPR_21670.
Step 23: (3R)-3-Hydroxytetradecanoyl-[acyl-carrier protein] <=> trans-Tetradec-2-enoyl-[acp]. (3R)-3-Hydroxytetradecanoyl-[acyl-carrier protein] <=> trans-Tetradec-2-enoyl-[acp] + H2O (R04568, EC 4.2.1.59). Catalysed by 3-hydroxyacyl-[acyl-carrier-protein] dehydratase: fabZ.
Step 24: trans-Tetradec-2-enoyl-[acp] <=> Tetradecanoyl-[acp]. Tetradecanoyl-[acp] + NAD+ <=> trans-Tetradec-2-enoyl-[acp] + NADH + H+ (R04966, EC 1.3.1.9). Catalysed by enoyl-[acyl-carrier protein] reductase I: fabI. Alternatively: Tetradecanoyl-[acp] + NADP+ <=> trans-Tetradec-2-enoyl-[acp] + NADPH + H+ (R04967, EC 1.3.1.10). Catalysed by enoyl-[acyl-carrier protein] reductase I: fabI.
Step 25: Tetradecanoyl-[acp] + Malonyl-[acyl-carrier protein] <=> 3-Oxohexadecanoyl-[acp]. Tetradecanoyl-[acp] + Malonyl-[acyl-carrier protein] <=> 3-Oxohexadecanoyl-[acp] + CO2 + Acyl-carrier protein (R04968, EC 2.3.1.179). Catalysed by 3-oxoacyl-[acyl-carrier-protein] synthase II: fabF.
Step 26: 3-Oxohexadecanoyl-[acp] <=> (3R)-3-Hydroxypalmitoyl-[acyl-carrier protein]. (3R)-3-Hydroxypalmitoyl-[acyl-carrier protein] + NADP+ <=> 3-Oxohexadecanoyl-[acp] + NADPH + H+ (R04543, EC 1.1.1.100). Catalysed by 3-oxoacyl-[acyl-carrier protein] reductase: fabG, HLPR_21670.
Step 27: (3R)-3-Hydroxypalmitoyl-[acyl-carrier protein] <=> trans-Hexadec-2-enoyl-[acp]. (3R)-3-Hydroxypalmitoyl-[acyl-carrier protein] <=> trans-Hexadec-2-enoyl-[acp] + H2O (R04544, EC 4.2.1.59). Catalysed by 3-hydroxyacyl-[acyl-carrier-protein] dehydratase: fabZ.
Step 28: trans-Hexadec-2-enoyl-[acp] <=> Hexadecanoyl-[acp]. Hexadecanoyl-[acp] + NAD+ <=> trans-Hexadec-2-enoyl-[acp] + NADH + H+ (R04969, EC 1.3.1.9). Catalysed by enoyl-[acyl-carrier protein] reductase I: fabI. Alternatively: Hexadecanoyl-[acp] + NADP+ <=> trans-Hexadec-2-enoyl-[acp] + NADPH + H+ (R04970, EC 1.3.1.10). Catalysed by enoyl-[acyl-carrier protein] reductase I: fabI.

Cobalamin biosynthesis, anaerobic, uroporphyrinogen III => sirohydrochlorin => cobyrinate a,c-diamide (module M00924, complete in this genome):
Step 1: Uroporphyrinogen III <=> Precorrin 2. 2 S-Adenosyl-L-methionine + Uroporphyrinogen III <=> 2 S-Adenosyl-L-homocysteine + Precorrin 2 (R03194, EC 2.1.1.107). Catalysed by uroporphyrinogen III methyltransferase / synthase: cobA (HLPR_10660).
Step 2: Precorrin 2 <=> Sirohydrochlorin. Precorrin 2 + NAD+ <=> Sirohydrochlorin + NADH + H+ (R03947, EC 1.3.1.76). Catalysed by precorrin-2 dehydrogenase: HLPR_10640.
Step 3: Sirohydrochlorin <=> Cobalt-sirohydrochlorin. Sirohydrochlorin + Cobalt ion <=> Cobalt-sirohydrochlorin + 2 H+ (R05807, EC 4.99.1.3). Catalysed by sirohydrochlorin cobaltochelatase: HLPR_06220, HLPR_11630.
Step 4: Cobalt-sirohydrochlorin <=> Cobalt-factor III. Cobalt-sirohydrochlorin + S-Adenosyl-L-methionine <=> Cobalt-factor III + S-Adenosyl-L-homocysteine (R05808, EC 2.1.1.151). Catalysed by precorrin-2/cobalt-factor-2 C20-methyltransferase: HLPR_06180.
Step 5: Cobalt-factor III <=> Cobalt-precorrin 4. S-Adenosyl-L-methionine + Cobalt-factor III + Reduced acceptor <=> S-Adenosyl-L-homocysteine + Cobalt-precorrin 4 + Acceptor (R11580, EC 2.1.1.272). Catalysed by precorrin-3B C17-methyltransferase / cobalt-factor III methyltransferase: cobJ (HLPR_03980).
Step 6: Cobalt-precorrin 4 <=> Cobalt-precorrin 5A. Cobalt-precorrin 4 + S-Adenosyl-L-methionine <=> Cobalt-precorrin 5A + S-Adenosyl-L-homocysteine (R05810, EC 2.1.1.271). Catalysed by precorrin-4/cobalt-precorrin-4 C11-methyltransferase: cobM (HLPR_03960).
Step 7: Cobalt-precorrin 5A <=> Cobalt-precorrin 5B. Cobalt-precorrin 5A + H2O <=> Cobalt-precorrin 5B + Acetaldehyde (R07772, EC 3.7.1.12). Catalysed by cobalt-precorrin 5A hydrolase: cbiG (HLPR_03970).
Step 8: Cobalt-precorrin 5B <=> Cobalt-precorrin 6. Cobalt-precorrin 5B + S-Adenosyl-L-methionine <=> Cobalt-precorrin 6 + S-Adenosyl-L-homocysteine (R07773, EC 2.1.1.195). Catalysed by cobalt-precorrin-5B (C1)-methyltransferase: cbiD (HLPR_03930).
Step 9: Cobalt-precorrin 6 <=> Cobalt-dihydro-precorrin 6. Cobalt-precorrin 6 + NADH + H+ <=> Cobalt-dihydro-precorrin 6 + NAD+ (R05812, EC 1.3.1.106). Catalysed by precorrin-6A/cobalt-precorrin-6A reductase: cobK (HLPR_03990).
Step 10: Cobalt-dihydro-precorrin 6 <=> Cobalt-precorrin 7. Cobalt-dihydro-precorrin 6 + S-Adenosyl-L-methionine <=> Cobalt-precorrin 7 + S-Adenosyl-L-homocysteine + CO2 (R07774, EC 2.1.1.196). Catalysed by cobalt-precorrin-6B (C15)-methyltransferase: cbiT (HLPR_03950).
Step 11: Cobalt-precorrin 7 <=> Cobalt-precorrin 8. Cobalt-precorrin 7 + S-Adenosyl-L-methionine <=> Cobalt-precorrin 8 + S-Adenosyl-L-homocysteine (R07775, EC 2.1.1.289). Catalysed by cobalt-precorrin-7 (C5)-methyltransferase: cbiE (HLPR_03940).
Step 12: Cobalt-precorrin 8 <=> Cobyrinate (R05814, EC 5.4.99.60). Catalysed by precorrin-8X/cobalt-precorrin-8 methylmutase: HLPR_03920.
Step 13: Cobyrinate <=> Cob(II)yrinate a,c diamide. Cobyrinate + 2 L-Glutamine + 2 ATP + 2 H2O <=> Cob(II)yrinate a,c diamide + 2 L-Glutamate + 2 ADP + 2 Orthophosphate (R05815, EC 6.3.5.11). Catalysed by cobyrinic acid a,c-diamide synthase: HLPR_10410.

Valine/isoleucine biosynthesis, pyruvate => valine / 2-oxobutanoate => isoleucine (module M00019, complete in this genome):
Step 1: Pyruvate <=> (S)-2-Acetolactate. (S)-2-Acetolactate + CO2 <=> 2 Pyruvate (R00226, EC 2.2.1.6). Catalysed by acetolactate synthase I/II/III large subunit: ilvB (HLPR_06090), HLPR_06500; acetolactate synthase I/III small subunit: ilvN (HLPR_06490).
Step 2: (S)-2-Acetolactate <=> 3-Hydroxy-3-methyl-2-oxobutanoic acid (R05071, EC 1.1.1.86). Catalysed by ketol-acid reductoisomerase: ilvC (HLPR_06070).
Step 3: 3-Hydroxy-3-methyl-2-oxobutanoic acid => (R)-2,3-Dihydroxy-3-methylbutanoate. (R)-2,3-Dihydroxy-3-methylbutanoate + NADP+ <=> 3-Hydroxy-3-methyl-2-oxobutanoic acid + NADPH + H+ (R04440, EC 1.1.1.86). Catalysed by ketol-acid reductoisomerase: ilvC.
* Alternative to steps 2-3: (S)-2-Acetolactate => (R)-2,3-Dihydroxy-3-methylbutanoate. (R)-2,3-Dihydroxy-3-methylbutanoate + NADP+ <=> (S)-2-Acetolactate + NADPH + H+ (R04439, EC 1.1.1.86). Catalysed by ketol-acid reductoisomerase: ilvC.
Step 4: (R)-2,3-Dihydroxy-3-methylbutanoate <=> 3-Methyl-2-oxobutanoic acid. (R)-2,3-Dihydroxy-3-methylbutanoate <=> 3-Methyl-2-oxobutanoic acid + H2O (R04441, EC 4.2.1.9). Catalysed by dihydroxy-acid dehydratase: ilvD (HLPR_06080).
Step 5: 3-Methyl-2-oxobutanoic acid <=> L-Valine. L-Valine + 2-Oxoglutarate <=> 3-Methyl-2-oxobutanoic acid + L-Glutamate (R01214, EC 2.6.1.42). Catalysed by branched-chain amino acid aminotransferase: HLPR_06520, ilvE (HLPR_09260).
Step 6: New starting compound: 2-Oxobutanoate <=> (S)-2-Aceto-2-hydroxybutanoate. Pyruvate + 2-Oxobutanoate <=> (S)-2-Aceto-2-hydroxybutanoate + CO2 (R08648, EC 2.2.1.6). Catalysed by acetolactate synthase I/II/III large subunit: ilvB, HLPR_06500; acetolactate synthase I/III small subunit: ilvN.
Step 7: (S)-2-Aceto-2-hydroxybutanoate <=> (R)-3-Hydroxy-3-methyl-2-oxopentanoate (R05069, EC 1.1.1.86). Catalysed by ketol-acid reductoisomerase: ilvC.
Step 8: (R)-3-Hydroxy-3-methyl-2-oxopentanoate => (R)-2,3-Dihydroxy-3-methylpentanoate. (R)-2,3-Dihydroxy-3-methylpentanoate + NADP+ <=> (R)-3-Hydroxy-3-methyl-2-oxopentanoate + NADPH + H+ (R05068, EC 1.1.1.86). Catalysed by ketol-acid reductoisomerase: ilvC.
Step 9: (R)-2,3-Dihydroxy-3-methylpentanoate <=> (S)-3-Methyl-2-oxopentanoic acid. (R)-2,3-Dihydroxy-3-methylpentanoate <=> (S)-3-Methyl-2-oxopentanoic acid + H2O (R05070, EC 4.2.1.9). Catalysed by dihydroxy-acid dehydratase: ilvD.
Step 10: (S)-3-Methyl-2-oxopentanoic acid <=> L-Isoleucine. L-Isoleucine + 2-Oxoglutarate <=> (S)-3-Methyl-2-oxopentanoic acid + L-Glutamate (R02199, EC 2.6.1.42). Catalysed by branched-chain amino acid aminotransferase: HLPR_06520, ilvE.

Glycolysis (Embden-Meyerhof pathway), glucose => pyruvate (module M00001, complete in this genome):
Step 1: alpha-D-Glucose <=> alpha-D-Glucose 6-phosphate. ATP + alpha-D-Glucose <=> ADP + alpha-D-Glucose 6-phosphate (R01786, EC 2.7.1.2). Catalysed by glucokinase: HLPR_14930.
Step 2: alpha-D-Glucose 6-phosphate <=> D-Fructose 6-phosphate (R13199, EC 5.3.1.9). Catalysed by glucose-6-phosphate isomerase: HLPR_14940.
Step 3: D-Fructose 6-phosphate <=> D-Fructose 1,6-bisphosphate. ATP + D-Fructose 6-phosphate <=> ADP + D-Fructose 1,6-bisphosphate (R00756, EC 2.7.1.11). Catalysed by 6-phosphofructokinase 1: pfkA (HLPR_20750); ATP-dependent phosphofructokinase / diphosphate-dependent phosphofructokinase: HLPR_05430.
Step 4: D-Fructose 1,6-bisphosphate <=> Glycerone phosphate + D-Glyceraldehyde 3-phosphate (R01068, EC 4.1.2.13). Catalysed by fructose-bisphosphate aldolase, class II: fba (HLPR_21650).
Step 5: Glycerone phosphate <=> D-Glyceraldehyde 3-phosphate. D-Glyceraldehyde 3-phosphate <=> Glycerone phosphate (R01015, EC 5.3.1.1). Catalysed by triosephosphate isomerase (TIM): tpiA (HLPR_10790).
Step 6: D-Glyceraldehyde 3-phosphate <=> 3-Phospho-D-glyceroyl phosphate. D-Glyceraldehyde 3-phosphate + Orthophosphate + NAD+ <=> 3-Phospho-D-glyceroyl phosphate + NADH + H+ (R01061, EC 1.2.1.12, 1.2.1.59). Catalysed by glyceraldehyde 3-phosphate dehydrogenase (phosphorylating): gap (HLPR_10770); glyceraldehyde-3-phosphate dehydrogenase (NAD(P)+) (phosphorylating): HLPR_19290. Alternatively: D-Glyceraldehyde 3-phosphate + Orthophosphate + NADP+ <=> 3-Phospho-D-glyceroyl phosphate + NADPH + H+ (R01063, EC 1.2.1.59). Catalysed by glyceraldehyde-3-phosphate dehydrogenase (NAD(P)+) (phosphorylating): HLPR_19290.
Step 7: 3-Phospho-D-glyceroyl phosphate <=> 3-Phospho-D-glycerate. ATP + 3-Phospho-D-glycerate <=> ADP + 3-Phospho-D-glyceroyl phosphate (R01512, EC 2.7.2.3). Catalysed by phosphoglycerate kinase: HLPR_10780.
Step 8: 3-Phospho-D-glycerate <=> 2-Phospho-D-glycerate. 2-Phospho-D-glycerate <=> 3-Phospho-D-glycerate (R01518, EC 5.4.2.12). Catalysed by 2,3-bisphosphoglycerate-independent phosphoglycerate mutase: gpmI (HLPR_10800); 2,3-bisphosphoglycerate-independent phosphoglycerate mutase: apgM2 (HLPR_02660).
Step 9: 2-Phospho-D-glycerate <=> Phosphoenolpyruvate. 2-Phospho-D-glycerate <=> Phosphoenolpyruvate + H2O (R00658, EC 4.2.1.11). Catalysed by enolase 1/2/3: eno (HLPR_10810).
Step 10: Phosphoenolpyruvate <=> Pyruvate. ATP + Pyruvate <=> ADP + Phosphoenolpyruvate (R00200, EC 2.7.1.40). Catalysed by pyruvate kinase: pyk (HLPR_20740).

Histidine biosynthesis, PRPP => histidine (module M00026, complete in this genome):
Step 1: 5-Phospho-alpha-D-ribose 1-diphosphate <=> 1-(5-Phospho-D-ribosyl)-ATP. 1-(5-Phospho-D-ribosyl)-ATP + Diphosphate <=> ATP + 5-Phospho-alpha-D-ribose 1-diphosphate (R01071, EC 2.4.2.17). Catalysed by ATP phosphoribosyltransferase: hisG (HLPR_09180); ATP phosphoribosyltransferase regulatory subunit: HLPR_09190.
Step 2: 1-(5-Phospho-D-ribosyl)-ATP <=> Phosphoribosyl-AMP. 1-(5-Phospho-D-ribosyl)-ATP + H2O <=> Phosphoribosyl-AMP + Diphosphate (R04035, EC 3.6.1.31). Catalysed by phosphoribosyl-AMP cyclohydrolase / phosphoribosyl-ATP pyrophosphohydrolase: hisIE (HLPR_09110).
Step 3: Phosphoribosyl-AMP <=> 5-(5-Phospho-D-ribosylaminoformimino)-1-(5-phosphoribosyl)-imidazole-4-carboxamide. Phosphoribosyl-AMP + H2O <=> 5-(5-Phospho-D-ribosylaminoformimino)-1-(5-phosphoribosyl)-imidazole-4-carboxamide (R04037, EC 3.5.4.19). Catalysed by phosphoribosyl-AMP cyclohydrolase / phosphoribosyl-ATP pyrophosphohydrolase: hisIE.
Step 4: 5-(5-Phospho-D-ribosylaminoformimino)-1-(5-phosphoribosyl)-imidazole-4-carboxamide <=> N-(5'-Phospho-D-1'-ribulosylformimino)-5-amino-1-(5''-phospho-D-ribosyl)-4-imidazolecarboxamide (R04640, EC 5.3.1.16). Catalysed by phosphoribosylformimino-5-aminoimidazole carboxamide ribotide isomerase: hisA (HLPR_09130).
Step 5: N-(5'-Phospho-D-1'-ribulosylformimino)-5-amino-1-(5''-phospho-D-ribosyl)-4-imidazolecarboxamide <=> D-erythro-1-(Imidazol-4-yl)glycerol 3-phosphate. N-(5'-Phospho-D-1'-ribulosylformimino)-5-amino-1-(5''-phospho-D-ribosyl)-4-imidazolecarboxamide + L-Glutamine <=> D-erythro-1-(Imidazol-4-yl)glycerol 3-phosphate + 1-(5'-Phosphoribosyl)-5-amino-4-imidazolecarboxamide + L-Glutamate (R04558, EC 4.3.2.10). Catalysed by imidazole glycerol-phosphate synthase subunit HisF: hisF (HLPR_09120); imidazole glycerol-phosphate synthase subunit HisH: hisH (HLPR_09140).
Step 6: D-erythro-1-(Imidazol-4-yl)glycerol 3-phosphate <=> 3-(Imidazol-4-yl)-2-oxopropyl phosphate. D-erythro-1-(Imidazol-4-yl)glycerol 3-phosphate <=> 3-(Imidazol-4-yl)-2-oxopropyl phosphate + H2O (R03457, EC 4.2.1.19). Catalysed by imidazoleglycerol-phosphate dehydratase: hisB (HLPR_09150).
Step 7: 3-(Imidazol-4-yl)-2-oxopropyl phosphate <=> L-Histidinol phosphate. L-Histidinol phosphate + 2-Oxoglutarate <=> 3-(Imidazol-4-yl)-2-oxopropyl phosphate + L-Glutamate (R03243, EC 2.6.1.9). Catalysed by histidinol-phosphate aminotransferase: hisC_1 (HLPR_09160), hisC_2 (HLPR_19110).
Step 8: L-Histidinol phosphate <=> L-Histidinol. L-Histidinol phosphate + H2O <=> L-Histidinol + Orthophosphate (R03013, EC 3.1.3.15). Catalysed by histidinol-phosphatase (PHP family): HLPR_10060.
Step 9: L-Histidinol <=> L-Histidinal. L-Histidinol + NAD+ <=> L-Histidinal + NADH + H+ (R03012, EC 1.1.1.23). Catalysed by histidinol dehydrogenase: hisD (HLPR_09170).
Step 10: L-Histidinal <=> L-Histidine. L-Histidinal + H2O + NAD+ <=> L-Histidine + NADH + H+ (R01163, EC 1.1.1.23). Catalysed by histidinol dehydrogenase: hisD.

Lysine biosynthesis, succinyl-DAP pathway, aspartate => lysine (module M00016, complete in this genome):
Step 1: L-Aspartate <=> 4-Phospho-L-aspartate. ATP + L-Aspartate <=> ADP + 4-Phospho-L-aspartate (R00480, EC 2.7.2.4). Catalysed by aspartate kinase: HLPR_03100, HLPR_10190, dapG (HLPR_16310).
Step 2: 4-Phospho-L-aspartate <=> L-Aspartate 4-semialdehyde. L-Aspartate 4-semialdehyde + Orthophosphate + NADP+ <=> 4-Phospho-L-aspartate + NADPH + H+ (R02291, EC 1.2.1.11). Catalysed by aspartate-semialdehyde dehydrogenase: HLPR_09210.
Step 3: L-Aspartate 4-semialdehyde <=> (2S,4S)-4-Hydroxy-2,3,4,5-tetrahydrodipicolinate. L-Aspartate 4-semialdehyde + Pyruvate <=> (2S,4S)-4-Hydroxy-2,3,4,5-tetrahydrodipicolinate + H2O (R10147, EC 4.3.3.7). Catalysed by 4-hydroxy-tetrahydrodipicolinate synthase: dapA (HLPR_09220).
Step 4: (2S,4S)-4-Hydroxy-2,3,4,5-tetrahydrodipicolinate <=> 2,3,4,5-Tetrahydrodipicolinate. 2,3,4,5-Tetrahydrodipicolinate + NAD+ + H2O <=> (2S,4S)-4-Hydroxy-2,3,4,5-tetrahydrodipicolinate + NADH + H+ (R04198, EC 1.17.1.8). Catalysed by 4-hydroxy-tetrahydrodipicolinate reductase: dapB (HLPR_09230). Alternatively: 2,3,4,5-Tetrahydrodipicolinate + NADP+ + H2O <=> (2S,4S)-4-Hydroxy-2,3,4,5-tetrahydrodipicolinate + NADPH + H+ (R04199, EC 1.17.1.8). Catalysed by 4-hydroxy-tetrahydrodipicolinate reductase: dapB.
Step 5: 2,3,4,5-Tetrahydrodipicolinate <=> N-Succinyl-2-L-amino-6-oxoheptanedioate. Succinyl-CoA + 2,3,4,5-Tetrahydrodipicolinate + H2O <=> CoA + N-Succinyl-2-L-amino-6-oxoheptanedioate (R04365, EC 2.3.1.117). Catalysed by 2,3,4,5-tetrahydropyridine-2,6-dicarboxylate N-succinyltransferase: dapD (HLPR_09240).
Step 6: N-Succinyl-2-L-amino-6-oxoheptanedioate <=> N-Succinyl-LL-2,6-diaminoheptanedioate. N-Succinyl-LL-2,6-diaminoheptanedioate + 2-Oxoglutarate <=> N-Succinyl-2-L-amino-6-oxoheptanedioate + L-Glutamate (R04475, EC 2.6.1.17). Catalysed by acetylornithine/N-succinyldiaminopimelate aminotransferase: HLPR_13880.
Step 7: N-Succinyl-LL-2,6-diaminoheptanedioate <=> LL-2,6-Diaminoheptanedioate. N-Succinyl-LL-2,6-diaminoheptanedioate + H2O <=> Succinate + LL-2,6-Diaminoheptanedioate (R02734, EC 3.5.1.18). Catalysed by succinyl-diaminopimelate desuccinylase: pepV (HLPR_10920), HLPR_21330.
Step 8: LL-2,6-Diaminoheptanedioate <=> meso-2,6-Diaminoheptanedioate (R02735, EC 5.1.1.7). Catalysed by diaminopimelate epimerase: dapF (HLPR_18050).
Step 9: meso-2,6-Diaminoheptanedioate <=> L-Lysine. meso-2,6-Diaminoheptanedioate <=> L-Lysine + CO2 (R00451, EC 4.1.1.20). Catalysed by diaminopimelate decarboxylase: lysA_1 (HLPR_03110), lysA_2 (HLPR_09710).

Cobalamin biosynthesis, cobyrinate a,c-diamide => cobalamin (module M00122, complete in this genome):
Step 1: Cob(II)yrinate a,c diamide <=> Adenosyl cobyrinate a,c diamide. 2 ATP + 2 Cob(II)yrinate a,c diamide + [Reduced NADPH---hemoprotein reductase] <=> 2 Triphosphate + 2 Adenosyl cobyrinate a,c diamide + [Oxidized NADPH---hemoprotein reductase] (R12184, EC 2.5.1.17). Catalysed by cob(I)alamin adenosyltransferase: cobO (HLPR_21260).
Step 2: Adenosyl cobyrinate a,c diamide <=> Adenosyl cobyrinate hexaamide. Adenosyl cobyrinate a,c diamide + 4 L-Glutamine + 4 ATP + 4 H2O <=> Adenosyl cobyrinate hexaamide + 4 L-Glutamate + 4 Orthophosphate + 4 ADP (R05225, EC 6.3.5.10). Catalysed by adenosylcobyric acid synthase: HLPR_10420.
Step 3: Adenosyl cobyrinate hexaamide <=> Adenosyl cobinamide. ATP + Adenosyl cobyrinate hexaamide + (R)-1-Aminopropan-2-ol <=> ADP + Orthophosphate + Adenosyl cobinamide (R07302, EC 6.3.1.10). Catalysed by adenosylcobinamide-phosphate synthase: cbiB (HLPR_10430).
Step 4: Adenosyl cobinamide <=> Adenosyl cobinamide phosphate. Adenosyl cobinamide + ATP <=> Adenosyl cobinamide phosphate + ADP (R05221, EC 2.7.1.156). Catalysed by adenosylcobinamide kinase / adenosylcobinamide-phosphate guanylyltransferase: cobU (HLPR_10380). Alternatively: Adenosyl cobinamide + GTP <=> Adenosyl cobinamide phosphate + GDP (R06558, EC 2.7.1.156). Catalysed by adenosylcobinamide kinase / adenosylcobinamide-phosphate guanylyltransferase: cobU.
* Alternative to steps 3-4: Adenosyl cobyrinate hexaamide <=> Adenosyl cobinamide phosphate. Adenosyl cobyrinate hexaamide + D-1-Aminopropan-2-ol O-phosphate + ATP <=> Adenosyl cobinamide phosphate + ADP + Orthophosphate (R06529, EC 6.3.1.10). Catalysed by adenosylcobinamide-phosphate synthase: cbiB.
Step 5: Adenosyl cobinamide phosphate <=> Adenosine-GDP-cobinamide. Adenosyl cobinamide phosphate + GTP <=> Adenosine-GDP-cobinamide + Diphosphate (R05222, EC 2.7.7.62). Catalysed by adenosylcobinamide kinase / adenosylcobinamide-phosphate guanylyltransferase: cobU.
Step 6: New starting compound: Dimethylbenzimidazole <=> N1-(5-Phospho-alpha-D-ribosyl)-5,6-dimethylbenzimidazole. Nicotinate D-ribonucleotide + Dimethylbenzimidazole <=> Nicotinate + N1-(5-Phospho-alpha-D-ribosyl)-5,6-dimethylbenzimidazole + H+ (R04148, EC 2.4.2.21). Catalysed by nicotinate-nucleotide--dimethylbenzimidazole phosphoribosyltransferase: cobT (HLPR_02720).
Step 7: N1-(5-Phospho-alpha-D-ribosyl)-5,6-dimethylbenzimidazole <=> alpha-Ribazole. N1-(5-Phospho-alpha-D-ribosyl)-5,6-dimethylbenzimidazole + H2O <=> alpha-Ribazole + Orthophosphate (R04594, EC 3.1.3.73). Catalysed by alpha-ribazole phosphatase: cobC (HLPR_10400).
Step 8: Adenosine-GDP-cobinamide + alpha-Ribazole <=> Cobamide coenzyme. Cobamide coenzyme + GMP <=> Adenosine-GDP-cobinamide + alpha-Ribazole (R05223, EC 2.7.8.26). Catalysed by adenosylcobinamide-GDP ribazoletransferase: cobS (HLPR_10390).

C5 isoprenoid biosynthesis, non-mevalonate pathway (module M00096, complete in this genome):
Step 1: D-Glyceraldehyde 3-phosphate + Pyruvate <=> 1-Deoxy-D-xylulose 5-phosphate. Pyruvate + D-Glyceraldehyde 3-phosphate <=> 1-Deoxy-D-xylulose 5-phosphate + CO2 (R05636, EC 2.2.1.7). Catalysed by 1-deoxy-D-xylulose-5-phosphate synthase: dxs (HLPR_13310).
Step 2: 1-Deoxy-D-xylulose 5-phosphate <=> 2-C-Methyl-D-erythritol 4-phosphate. 2-C-Methyl-D-erythritol 4-phosphate + NADP+ <=> 1-Deoxy-D-xylulose 5-phosphate + NADPH + H+ (R05688, EC 1.1.1.267). Catalysed by 1-deoxy-D-xylulose-5-phosphate reductoisomerase: HLPR_16720.
Step 3: 2-C-Methyl-D-erythritol 4-phosphate <=> 4-(Cytidine 5'-diphospho)-2-C-methyl-D-erythritol. 2-C-Methyl-D-erythritol 4-phosphate + CTP <=> 4-(Cytidine 5'-diphospho)-2-C-methyl-D-erythritol + Diphosphate (R05633, EC 2.7.7.60). Catalysed by 2-C-methyl-D-erythritol 4-phosphate cytidylyltransferase: ispD (HLPR_24880).
Step 4: 4-(Cytidine 5'-diphospho)-2-C-methyl-D-erythritol <=> 2-Phospho-4-(cytidine 5'-diphospho)-2-C-methyl-D-erythritol. 4-(Cytidine 5'-diphospho)-2-C-methyl-D-erythritol + ATP <=> 2-Phospho-4-(cytidine 5'-diphospho)-2-C-methyl-D-erythritol + ADP (R05634, EC 2.7.1.148). Catalysed by 4-diphosphocytidyl-2-C-methyl-D-erythritol kinase: ispE (HLPR_00770).
Step 5: 2-Phospho-4-(cytidine 5'-diphospho)-2-C-methyl-D-erythritol <=> 2-C-Methyl-D-erythritol 2,4-cyclodiphosphate. 2-Phospho-4-(cytidine 5'-diphospho)-2-C-methyl-D-erythritol <=> 2-C-Methyl-D-erythritol 2,4-cyclodiphosphate + CMP (R05637, EC 4.6.1.12). Catalysed by 2-C-methyl-D-erythritol 2,4-cyclodiphosphate synthase: ispF (HLPR_24870).
Step 6: 2-C-Methyl-D-erythritol 2,4-cyclodiphosphate <=> 1-Hydroxy-2-methyl-2-butenyl 4-diphosphate. 2-C-Methyl-D-erythritol 2,4-cyclodiphosphate + 2 Reduced ferredoxin <=> 1-Hydroxy-2-methyl-2-butenyl 4-diphosphate + H2O + 2 Oxidized ferredoxin (R08689, EC 1.17.7.1). Catalysed by (E)-4-hydroxy-3-methylbut-2-enyl-diphosphate synthase: ispG (HLPR_16700). Alternatively: 1-Hydroxy-2-methyl-2-butenyl 4-diphosphate + H2O + Oxidized flavodoxin <=> 2-C-Methyl-D-erythritol 2,4-cyclodiphosphate + Reduced flavodoxin (R10859, EC 1.17.7.3). Catalysed by (E)-4-hydroxy-3-methylbut-2-enyl-diphosphate synthase: ispG.
Step 7: 1-Hydroxy-2-methyl-2-butenyl 4-diphosphate <=> Isopentenyl diphosphate. 1-Hydroxy-2-methyl-2-butenyl 4-diphosphate + 2 Reduced ferredoxin + 2 H+ <=> Isopentenyl diphosphate + 2 Oxidized ferredoxin + H2O (R05884, EC 1.17.7.4). Catalysed by 4-hydroxy-3-methylbut-2-en-1-yl diphosphate reductase: HLPR_13750.
